One subsystem of KBase model GCF_000332735.1, a genome-scale metabolic model of Staphylococcus warneri SG1: 24 reactions and 26 genes.
The model file names no subsystems; reactions are grouped by the subsystem or pathway that their identifiers have in BiGG, VMH, KEGG or MetaCyc, so a group may be only a fragment of its pathway.

1. L-glutamate 5-semialdehyde dehydratase (spontaneous)
   L-Glutamate5-semialdehyde → H2O + H+ + 1-Pyrroline-5-carboxylate  (cytosol)
   KEGG R03314

2. Proline dehydrogenase, EC 1.5.99.8
   FAD + L-Proline ⇌ FADH2 + 1-Pyrroline-5-carboxylate  (cytosol)
   Genes: A284_RS17515

3. L-Proline:NADP+ 5-oxidoreductase, EC 1.5.1.2
   NADP + L-Proline ⇌ NADPH + 2 H+ + 1-Pyrroline-5-carboxylate  (cytosol)
   Genes: A284_RS18740
   KEGG R01251

4. L-Proline:NAD+ 5-oxidoreductase, EC 1.5.1.2
   NAD + L-Proline ⇌ NADH + 2 H+ + 1-Pyrroline-5-carboxylate  (cytosol)
   Genes: A284_RS18740
   KEGG R01248

5. Spermidine acetyltransferase (N8), EC 2.3.1.57
   Acetyl-CoA + Spermidine → CoA + H+ + N8-Acetylspermidine  (cytosol)
   Genes: A284_RS23525

6. L-Arginine iminohydrolase, EC 3.5.3.6
   H2O + L-Arginine → NH3 + Citrulline  (cytosol)
   Genes: A284_RS13015
   KEGG R00552

7. N2-Acetyl-L-ornithine:2-oxoglutarate aminotransferase, EC 2.6.1.11
   2-Oxoglutarate + N-Acetylornithine ⇌ L-Glutamate + 2-Acetamido-5-oxopentanoate  (cytosol)
   Genes: A284_RS18630
   KEGG R02283

8. Acetyl-CoA:L-glutamate N-acetyltransferase, EC 2.3.1.1
   Acetyl-CoA + L-Glutamate → CoA + H+ + N-Acetyl-L-glutamate  (cytosol)
   Genes: A284_RS18620
   KEGG R00259

9. N2-Acetyl-L-ornithine:L-glutamate N-acetyltransferase, EC 2.3.1.35
   L-Glutamate + N-Acetylornithine ⇌ Ornithine + N-Acetyl-L-glutamate  (cytosol)
   Genes: A284_RS18620
   KEGG R02282

10. L-ornithine ammonia-lyase (cyclizing; L-proline-forming), EC 4.3.1.12
   Ornithine → NH3 + L-Proline  (cytosol)
   Genes: A284_RS23100
   KEGG R00671

11. N2-Acetyl-L-ornithine amidohydrolase, EC 3.5.1.14, 3.5.1.16
   H2O + N-Acetylornithine ⇌ Acetate + Ornithine  (cytosol)
   Genes: A284_RS13725 and A284_RS13590 and A284_RS14490 and A284_RS12655
   KEGG R00669

12. Carbamoyl-phosphate:L-ornithine carbamoyltransferase, EC 2.1.3.3
   Ornithine + Carbamoylphosphate → Phosphate + H+ + Citrulline  (cytosol)
   Genes: A284_RS13615 and A284_RS13010
   KEGG R01398

13. L-ornithine carboxy-lyase (putrescine-forming), EC 4.1.1.17
   Ornithine + H+ → CO2 + Putrescine  (cytosol)
   KEGG R00670

14. ATP:N-acetyl-L-glutamate 5-phosphotransferase, EC 2.7.2.8
   ATP + N-Acetyl-L-glutamate ⇌ ADP + n-acetylglutamyl-phosphate  (cytosol)
   Genes: A284_RS18625
   KEGG R02649

15. N-acetyl-L-glutamate-5-semialdehyde:NADP+ 5-oxidoreductase (phosphrylating), EC 1.2.1.38
   NADPH + H+ + n-acetylglutamyl-phosphate → NADP + Phosphate + 2-Acetamido-5-oxopentanoate  (cytosol)
   Genes: A284_RS18615
   KEGG R03443

16. 4-Guanidinobutanamide amidohydrolase, EC 3.5.1.4
   H2O + 4-Guanidinobutanamide → NH3 + 4-Guanidinobutanoate  (cytosol)
   Genes: A284_RS16675
   KEGG R03180

17. L-arginine carboxy-lyase (agmatine-forming), EC 4.1.1.19
   L-Arginine + H+ → CO2 + Agmatine  (cytosol)
   Genes: A284_RS23520
   KEGG R00566

18. L-Arginine amidinohydrolase, EC 3.5.3.1
   H2O + L-Arginine → Ornithine + Urea  (cytosol)
   Genes: A284_RS16060
   KEGG R00551

19. trans-4-Hydroxy-L-proline:(acceptor) oxidoreductase, EC 1.5.-.-
   FAD + trans-4-Hydroxy-L-proline ⇌ FADH2 + 3-Hydroxy-L-1-pyrroline-5-carboxylate  (cytosol)
   Genes: A284_RS17515
   KEGG R03295

20. 4-Aminobutyraldehyde:NAD+ oxidoreductase, EC 1.2.1.3
   H2O + NADP + 4-Aminobutanal → NADPH + 2 H+ + GABA  (cytosol)
   Genes: A284_RS16245 and A284_RS16795
   KEGG R01986

21. 4-aminobutanal:NAD+ 1-oxidoreductase, EC 1.2.1.-, 1.2.1.19, 1.2.1.3
   H2O + NAD + 4-Aminobutanal → NADH + 2 H+ + GABA  (cytosol)
   Genes: A284_RS16245 and A284_RS16795
   KEGG R02549

22. L-Glutamate 5-semialdehyde:NAD+ oxidoreductase, EC 1.2.1.88, 1.5.1.12
   H2O + NAD + L-Glutamate5-semialdehyde → NADH + L-Glutamate + 2 H+  (cytosol)
   Genes: A284_RS14085
   KEGG R00245

23. Urea-1-carboxylate amidohydrolase, EC 3.5.1.54
   H2O + 3 H+ + Allophanate → 2 CO2 + 2 NH3  (cytosol)
   Genes: A284_RS22265 and A284_RS22270 and A284_RS18245 and A284_RS18240
   KEGG R00005

24. L-Arginine,NADPH:oxygen oxidoreductase (N-(omega)-hydroxyarginine-forming), EC 1.14.13.39
   NADPH + O2 + L-Arginine + H+ → H2O + NADP + N-(omega)-Hydroxyarginine  (cytosol)
   Genes: A284_RS16820
   KEGG R00558

Genes: A284_RS18620, A284_RS23525, A284_RS13015, A284_RS23100, A284_RS17515, A284_RS18630, A284_RS16675, A284_RS23520, A284_RS18625, A284_RS16060, A284_RS18740, A284_RS13725, A284_RS13590, A284_RS14490, A284_RS12655, A284_RS16245, A284_RS16795, A284_RS18615, A284_RS14085, A284_RS22265, A284_RS22270, A284_RS18245, A284_RS18240, A284_RS13615, A284_RS13010, A284_RS16820

Subsystem: Arginine and proline metabolism